AGORA2 Escherichia coli EC1870: N-glycan degradation
Organism: Escherichia coli EC1870
8 reactions and 9 genes.

1. CMP-N-acetylneuraminate:alpha-N-acetylneuraminyl-2,3-beta-D-galactoside alpha-2,8-N-acetylneuraminyltransferase
   CMP-N-acetyl-beta-neuraminate(2-) + alpha-N-acetylneuraminosyl-(2->3)-beta-D-galactosyl-(1->4)-beta-D-glucosylceramide(1-) ⇌ CMP + GD3 + proton  (cytosol)
   Genes: BE41_RS02105 or WP_000347215.1

2. CMP-N-acetylneuraminate:alpha-N-acetylneuraminyl-2,3-beta-D-galactoside alpha-2,8-N-acetylneuraminyltransferase
   alpha-N-Acetylneuraminyl-2,3-beta-D-galactosyl-R + CMP-N-acetyl-beta-neuraminate(2-) ⇌ alpha-N-Acetylneuraminyl-2,8-alpha-N-acetylneuraminyl-2,3-beta-D- galactosyl-R + CMP + proton  (cytosol)
   Genes: BE41_RS02105 or WP_000347215.1

3. Acylneuraminyl hydrolase
   N-acetylneuraminate + GT1b ⇌ GQ1 + Water  (cytosol)
   Genes: WP_000871478.1

4. Acylneuraminyl hydrolase
   N-acetylneuraminate + D-galactosyl-N-acylsphingosine + proton ⇌ N-Acetylneuraminyl-Galactosylceramide + Water  (cytosol)
   Genes: WP_000871478.1

5. beta-L-galactose-1-phosphate phosphohydrolase
   D-galactopyranose 1-phosphate + Water ⇌ L-Galactose + hydrogenphosphate  (cytosol)
   Genes: WP_001302045.1

6. Dolichyl-beta-D-mannosyl-phosphate dolichylphosphohydrolase
   Dolichyl phosphate D-mannose, human liver homolog + 10 Water ⇌ dolichyl phosphate(2-) + 10 proton + 10 D-Mannose  (cytosol)
   Genes: WP_001302384.1

7. D-Galactosyl-N-acetyl-D-galactosaminyl-(N-acetylneuraminyl)-D- galactosyl-D-glucosylceramide galactohydrolase
   ganglioside GM1 + Water ⇌ N-Acetyl-D-galactosaminyl-1,4-beta-N-acetylneuraminyl-2,3-alpha-D- galactosyl-1,4-beta-D-glucosylceramide + D-Galactose  (cytosol)
   Genes: WP_000177947.1 or BE41_RS01690

8. UDP-alpha-D-galactose:D-galactosyl-(1->4)-beta-D-glucosyl-R 3-beta-galactosyltransferase
   D-Galactosyl-1,4-beta-D-glucosyl-R + UDP-D-galactose(2-) ⇌ D-Galactosyl-1,3-beta-D-galactosyl-1,4-beta-D-glucosyl-R + proton + UDP  (cytosol)
   Genes: WP_000139661.1 or BE41_RS28910

Genes: BE41_RS02105, WP_000347215.1, WP_000871478.1, WP_001302045.1, WP_001302384.1, WP_000177947.1, BE41_RS01690, WP_000139661.1, BE41_RS28910